M_xanthus_model_V5_5 (BondonMickael/M_xanthus-E_coli-Predation): Murein Recycling
Organism: an organism or community that the file does not name
8 reactions and 5 genes.
The model file names no subsystems; reactions are grouped by the subsystem or pathway that their identifiers have in BiGG, VMH, KEGG or MetaCyc, so a group may be only a fragment of its pathway.

reaction | equation | compartment | EC | gene rule | PMID
rxn08895_c: murein D,D-endopeptidase (murein4px4p) (periplasm) | H2O + two disacharide linked murein units, tetrapeptide corsslinked tetrapeptide (A2pm->D-ala) (middle of chain) <=> two linked disacharide tetrapeptide murein units (uncrosslinked, middle of chain) | cytosol | - | MXAN_1070 and MXAN_3130 | -
rxn08073_c: N-Acetyl-D-glucosamine(anhydrous)N-Acetylmuramyl-tripeptide amidase | N-Acetyl-D-glucosamine(anhydrous)N-Acetylmuramyl-tripeptide + H2O <=> L-alanine-D-glutamate-meso-2,6-diaminoheptanedioate + N-Acetyl-D-glucosamine(anhydrous)N-Acetylmuramic acid | cytosol | - | MXAN_2003 | -
rxn08123_c: anhydrous-N-Acetylmuramyl-tripeptide amidase | 1,6-anhydrous-N-Acetylmuramyl-tripeptide + H2O <=> L-alanine-D-glutamate-meso-2,6-diaminoheptanedioate + 1,6-anhydrous-N-Acetylmuramate | cytosol | - | MXAN_2003 | -
rxn08124_c: anhydrous-N-Acetylmuramyl-tetrapeptide amidase | 1,6-anhydrous-N-Acetylmuramyl-tetrapeptide + H2O <=> L-alanine-D-glutamate-meso-2,6-diaminoheptanedioate-D-alanine + 1,6-anhydrous-N-Acetylmuramate | cytosol | - | MXAN_2003 | -
rxn09360_c: UDP-N-acetylmuramate:L-alanyl-gamma-D-glutamyl-meso-diaminopimelate-D-alanine ligase | L-alanine-D-glutamate-meso-2,6-diaminoheptanedioate-D-alanine + ATP + UDP-MurNAc => ADP + H+ + Phosphate + UDP-N-acetylmuramoyl-L-alanyl-D-gamma-glutamyl-meso-2,6-diaminopimelate-D-alanine | cytosol | - | MXAN_1912 | -
rxn09359_c: UDP-N-acetylmuramoyl-L-alanyl-D-gamma-glutamyl-meso-2,6-diaminopimelate-D-alanine L,D-carboxypeptidase | H2O + UDP-N-acetylmuramoyl-L-alanyl-D-gamma-glutamyl-meso-2,6-diaminopimelate-D-alanine <=> D-Alanine + UDP-N-acetylmuramoyl-L-alanyl-D-gamma-glutamyl-meso-2-6-diaminopimelate | cytosol | - | MXAN_1910 | -
rxn08076_c: N-Acetyl-D-glucosamine(anhydrous)N-Acetylmuramyl-tetrapeptide amidase | N-Acetyl-D-glucosamine(anhydrous)N-Acetylmuramyl-tetrapeptide + H2O <=> L-alanine-D-glutamate-meso-2,6-diaminoheptanedioate-D-alanine + N-Acetyl-D-glucosamine(anhydrous)N-Acetylmuramic acid | cytosol | - | MXAN_2003 | -
rxn08898_c: murein D,D-endopeptidase (murein4px4px4p) (periplasm) | H2O + three disacharide linked murein units (tetrapeptide crosslinked tetrapeptide (A2pm->D-ala) & tetrapeptide corsslinked tetrapeptide (A2pm->D-ala)) (middle of chain) <=> three disacharide linked murein units (tetrapeptide crosslinked tetrapeptide (A2pm->D-ala), one uncrosslinked tetrapaptide) (middle of chain) | cytosol | - | MXAN_1070 and MXAN_3130 | -